One subsystem of blankName (saracardoso/Metabolic_Models), a genome-scale metabolic model of Homo sapiens: 32 reactions and 48 genes.

1. MAR00712, EC 1.1.1.42
   isocitrate + NADP+ => AKG + CO2 + NADPH  (peroxisome)
   Genes: IDH1 or IDH2
   Evidence: PMID 15173171, 10521434
   KEGG R00267; MetaNetX MNXR115983 Closed in the default model.

2. MAR03992, EC 1.6.2.2
   2 ferricytochrome B5 + NADH <=> 2 ferrocytochrome B5 + H+ + NAD+  (cytosol)
   Genes: CYB5R4 or CYB5R3 or CYB5R1 or CYB5R2 or CYB5R5
   Evidence: PMID 2500149, 6841358, 7294831, 8143727
   KEGG R00100; MetaNetX MNXR106388

3. MAR04228, EC 1.13.11.6
   3-hydroxyanthranilate + O2 => 2-amino-3-carboxymuconate semialdehyde + H+  (cytosol)
   Genes: HAAO
   Evidence: PMID 12007609
   KEGG R02665; MetaNetX MNXR94889

4. MAR04263, EC 3.6.1.22
   H2O + NAD+ => AMP + 2 H+ + nicotinamide D-ribonucleotide  (cytosol)
   Genes: NUDT12 Closed in the default model.

5. MAR04259, EC 3.5.1.42
   H2O + nicotinamide D-ribonucleotide => H+ + NH3 + nicotinate ribonucleotide  (cytosol)
   Evidence: PMID 7021549
   KEGG R02322; MetaNetX MNXR101969 Closed in the default model.

6. MAR04252, EC 3.1.3.5
   H2O + nicotinate ribonucleotide => nicotinate D-ribonucleoside + Pi  (cytosol)
   Genes: ACP3 or NT5C2 or NT5C1A or NT5C3A or NT5C or NT5E or NT5C3B or RBAK or NT5C1B or NT5M or NT5C1B-RDH14
   Evidence: PMID 11690631, 17405878, 6284244, 7999131
   KEGG R03346; MetaNetX MNXR102027

7. MAR04253
   ATP + nicotinate D-ribonucleoside => ADP + H+ + nicotinate ribonucleotide  (cytosol)
   Genes: NMRK2 or NMRK1
   KEGG R03347; MetaNetX MNXR101960 Closed in the default model.

8. MAR04254, EC 2.4.2.11
   H+ + nicotinate + PRPP <=> nicotinate ribonucleotide + PPi  (cytosol)
   Genes: NAPRT
   Evidence: PMID 17604275
   KEGG R01724; MetaNetX MNXR101909, MNXR101910

9. MAR04257, EC 2.7.7.1, 2.7.7.18
   ATP + H+ + nicotinate ribonucleotide <=> deamido-NAD + PPi  (cytosol)
   Genes: NMNAT2 or NMNAT3 or NMNAT1
   KEGG R03005; MetaNetX MNXR101978

10. MAR04255, EC 3.6.1.22, 3.6.1.9
   deamido-NAD + H2O => AMP + 2 H+ + nicotinate ribonucleotide  (cytosol)
   Genes: NUDT12 or ENPP3 or ENPP1
   Evidence: PMID 11579996, 11946484
   KEGG R03004; MetaNetX MNXR97624 Closed in the default model.

11. MAR04260, EC 6.3.5.1
   ATP + deamido-NAD + glutamine + H2O => AMP + glutamate + H+ + NAD+ + PPi  (cytosol)
   Genes: NADSYN1
   Evidence: PMID 11947665, 12547821, 2107886
   Rhea 24385, 24384; KEGG R00257; MetaNetX MNXR97678

12. MAR04261, EC 6.3.5.1
   ATP + deamido-NAD + NH3 => AMP + NAD+ + PPi  (cytosol)
   Genes: NADSYN1
   KEGG R00189; MetaNetX MNXR101897

13. MAR04662, EC 2.4.2.1
   nicotinate D-ribonucleoside + Pi => H+ + nicotinate + ribose-1-phosphate  (cytosol)
   Genes: PNP
   Evidence: PMID 2301, 37803
   KEGG R02295; MetaNetX MNXR102011

14. MAR08791, EC 2.4.2.1
   H+ + nicotinamide + ribose-1-phosphate <=> nicotinamide ribonucleoside + Pi  (cytosol)
   Genes: PNP
   MetaNetX MNXR103048

15. MAR04265, EC 2.7.1.22
   ATP + nicotinamide ribonucleoside => ADP + H+ + nicotinamide D-ribonucleotide  (cytosol)
   Genes: NMRK2 or NMRK1

16. MAR04262, EC 2.4.2.12
   nicotinamide D-ribonucleotide + PPi <=> H+ + nicotinamide + PRPP  (cytosol)
   Genes: NAMPT
   Evidence: PMID 12555668, 1443581, 14612543, 4344987, 6176238
   Rhea 16152, 16149; KEGG R01271; MetaNetX MNXR101911

17. MAR07676, EC 2.1.1.1
   nicotinamide + SAM => 1-methylnicotinamide + SAH  (cytosol)
   Genes: NNMT
   Rhea 23885, 23884; KEGG R01269; MetaNetX MNXR101981

18. MAR04251, EC 2.4.2.19
   2 H+ + PRPP + quinolinate => CO2 + nicotinate ribonucleotide + PPi  (cytosol)
   Genes: QPRT
   Evidence: PMID 17868694
   Rhea 12735, 12733; KEGG R03348; MetaNetX MNXR101980

19. MAR04264, EC 3.1.3.5
   H2O + nicotinamide D-ribonucleotide => nicotinamide ribonucleoside + Pi  (cytosol)
   Genes: ACP3 or NT5C2 or NT5C1A or NT5C3A or NT5C or NT5E or NT5C3B or NT5C1B or NT5M or NT5C1B-RDH14 Closed in the default model.

20. Nicotinamide-Nucleotide Adenylyltransferase, EC 2.7.4.6
   ATP + H+ + nicotinamide D-ribonucleotide => NAD+ + PPi  (cytosol)
   Genes: NMNAT2 or NMNAT3
   MetaNetX MNXR95841

21. MAR04267, EC 2.7.7.1
   ATP + H+ + nicotinamide D-ribonucleotide => NAD+ + PPi  (mitochondria)
   Genes: NMNAT2 or NMNAT3 or NMNAT1 Closed in the default model.

22. MAR04269, EC 2.7.1.23
   ATP + NAD+ => ADP + H+ + NADP+  (cytosol)
   Genes: NADK or NADK2
   Evidence: PMID 11594753
   Rhea 18630, 18629; KEGG R00104; MetaNetX MNXR101882

23. MAR04270, EC 3.1.3.2
   H2O + NADP+ => NAD+ + Pi  (cytosol)
   Genes: ACP3 or ACP5 or ACP4 or ACP1 or PXYLP1 or ACP6 or ACP7
   Rhea 28051, 28050; KEGG R00118 Closed in the default model.

24. MAR04276, EC 2.7.7.1
   ATP + H+ + nicotinate ribonucleotide <=> deamido-NAD + PPi  (nucleus)
   Genes: NMNAT1
   KEGG R03005; MetaNetX MNXR101978

25. MAR04278, EC 6.3.5.1
   ATP + deamido-NAD + NH3 => AMP + NAD+ + PPi  (nucleus)
   Genes: NADSYN1
   KEGG R00189; MetaNetX MNXR101897

26. MAR07142, EC 3.2.2.5
   H2O + NAD+ => ADP-ribose + H+ + nicotinamide  (extracellular)
   Genes: CD38 or BST1
   KEGG R00102; MetaNetX MNXR101888 Closed in the default model.

27. MAR07143, EC 3.2.2.5
   H2O + NAD+ => ADP-ribose + H+ + nicotinamide  (cytosol)
   Genes: CD38 or BST1
   KEGG R00102; MetaNetX MNXR101888

28. MAR07623, EC 2.4.2.31
   [protein]-L-arginine + NAD+ => [protein]-omega-N-(ADP-D-ribosyl)-L-arginine + H+ + nicotinamide  (cytosol)
   Genes: SIRT6 or ART4 or ART1 or ART3 or ART5
   KEGG R00555; MetaNetX MNXR106580 Closed in the default model.

29. MAR07625, EC 2.4.2.31
   [protein]-L-arginine + H2O + NAD+ => [protein] + H+ + N(omega)-(ADP-D-ribosyl)-L-arginine + nicotinamide  (cytosol)
   Genes: SIRT6 or ART4 or ART1 or ART3 or ART5
   KEGG R00555; MetaNetX MNXR106580 Closed in the default model.

30. MAR07627, EC 3.2.2.5
   H2O + NADP+ => ADP-ribose-2-phosphate + H+ + nicotinamide  (cytosol)
   Genes: CD38 or BST1
   KEGG R00119; MetaNetX MNXR106397 Closed in the default model.

31. MAR08788, EC 3.2.2.5
   H2O + NADP+ => ADP-ribose-2-phosphate + H+ + nicotinamide  (extracellular)
   Genes: CD38 or BST1
   KEGG R00119; MetaNetX MNXR101895

32. MAR08790, EC 2.7.7.1
   ATP + H+ + nicotinamide D-ribonucleotide => NAD+ + PPi  (nucleus)
   Genes: NMNAT1
   MetaNetX MNXR95841

Subsystem: Nicotinate and nicotinamide metabolism